Lysine biosynthesis in Waddlia chondrophila (strain ATCC VR-1470 / WSU 86-1044)
Subsystem of Path2Models BMID000000141945, a genome-scale metabolic model of Waddlia chondrophila (strain ATCC VR-1470 / WSU 86-1044). It holds 13 reactions and 16 genes.
The model assigns no subsystems; reactions are grouped by the KEGG pathway of their KEGG reaction, so a group may be only a fragment of its pathway. Arrows are two-way because the pipeline did not curate directions.

1. ATP:L-aspartate 4-phosphotransferase (MNXR861_i), EC 2.7.2.4
   ATP + L-aspartate(1-) <-> 4-phosphonato-L-aspartic acid(2-) + ADP  (intracellular)
   Genes: wcw_0862 or MetaCyc_GHGA_862_MONOMER
   KEGG R00480

2. L-Aspartate-4-semialdehyde:NADP+ oxidoreductase (phosphorylating) (MNXR832_i), EC 1.2.1.11
   H(+) + 4-phosphonato-L-aspartic acid(2-) + NADPH <-> L-aspartate 4-semialdehyde + NADP(+) + phosphate  (intracellular)
   Genes: wcw_0973 or MetaCyc_GHGA_973_MONOMER
   KEGG R02291

3. L-aspartate-4-semialdehyde hydro-lyase [adding pyruvate and cyclizing; (2S,4S)-4-hydroxy-2,3,4,5-tetrahydrodipicolinate-forming] (MNXR61396_i), EC 4.3.3.-, 4.3.3.7
   pyruvate + L-aspartate 4-semialdehyde <-> H(+) + H2O + (4S)-4-hydroxy-2,3,4,5-tetrahydro-(2S)-dipicolinate  (intracellular)
   Genes: wcw_0765 or MetaCyc_GHGA_765_MONOMER
   KEGG R10147

4. L-homoserine:NADP+ oxidoreductase (MNXR3045_i), EC 1.1.1.3
   H(+) + L-aspartate 4-semialdehyde + NADPH <-> L-homoserine zwitterion + NADP(+)  (intracellular)
   KEGG R01775

5. 2,3,4,5-Tetrahydrodipicolinate:NADP+ oxidoreductase (MNXR1556_i), EC 1.3.1.26
   H(+) + NADPH + (S)-2,3-dihydrodipicolinate <-> (S)-2,3,4,5-tetrahydrodipicolinate(2-) + NADP(+)  (intracellular)
   Genes: wcw_0766
   KEGG R04199

6. LL-2,6-diaminoheptanedioate:2-oxoglutarate aminotransferase (MNXR33992_i), EC 2.6.1.83
   H(+) + H2O + (S)-2,3,4,5-tetrahydrodipicolinate(2-) + L-glutamate <-> 2-oxoglutarate + (2S,6S)-2,6-diaminopimelic acid dizwitterion  (intracellular)
   Genes: wcw_0764 or MetaCyc_GHGA_764_MONOMER
   KEGG R07613

7. LL-2,6-Diaminoheptanedioate 2-epimerase (MNXR1432_i), EC 5.1.1.7
   (2S,6S)-2,6-diaminopimelic acid dizwitterion <-> meso-2,6-diaminopimelic acid dizwitterion  (intracellular)
   Genes: wcw_1459 or MetaCyc_GHGA_1459_MONOMER
   KEGG R02735

8. UDP-N-acetylmuramoyl-L-alanyl-D-glutamate:(L)-meso-2,6-diaminoheptanedioate gamma-ligase (ADP-forming) (MNXR5186_i), EC 6.3.2.13
   H(+) + UDP-N-acetylmuramoyl-L-alanyl-D-gamma-glutamyl-meso-2,6-diaminoheptanedioate(4-) + ADP + phosphate <-> ATP + meso-2,6-diaminopimelic acid dizwitterion + UDP-N-acetylmuramoyl-L-alanyl-D-glutamate(4-)  (intracellular)
   Genes: wcw_0353 or MetaCyc_GHGA_353_MONOMER
   KEGG R02788

9. meso-2,6-diaminoheptanedioate carboxy-lyase (L-lysine-forming) (MNXR1430_i), EC 4.1.1.20
   H(+) + meso-2,6-diaminopimelic acid dizwitterion <-> CO(2) + L-lysinium(1+)  (intracellular)
   KEGG R00451

10. 2,3,4,5-Tetrahydrodipicolinate:NAD+ oxidoreductase (MNXR15595_i), EC 1.3.1.26
   H(+) + NADH(2-) + (S)-2,3-dihydrodipicolinate <-> (S)-2,3,4,5-tetrahydrodipicolinate(2-) + NAD(+)  (intracellular)
   Genes: wcw_0766
   KEGG R04198

11. R04336 (MNXR15641_i), EC 3.5.99.-
   H(+) + H2O + (S)-2,3,4,5-tetrahydrodipicolinate(2-) <-> (S)-2-amino-6-oxopimelate  (intracellular)
   KEGG R04336

12. UDP-N-acetylmuramoyl-L-alanyl-D-glutamyl-meso-2,6-diaminoheptanedioate:D-alanyl-D-alanine ligase(ADP-forming) (MNXR5251_i), EC 6.3.2.10, 6.3.2.15
   H(+) + UDP-N-acetylmuramoyl-L-alanyl-D-glutamyl-6-carboxy-L-lysyl-D-alanyl-D-alanine + ADP + phosphate <-> UDP-N-acetylmuramoyl-L-alanyl-D-gamma-glutamyl-meso-2,6-diaminoheptanedioate(4-) + ATP + D-alanyl-D-alanine  (intracellular)
   Genes: wcw_1299 or MetaCyc_GHGA_1299_MONOMER
   KEGG R04617

13. 2-Hydroxybutane-1,2,4-tricarboxylate hydro-lyase (MNXR3441_i), EC 4.2.1.114, 4.2.1.36, 4.2.1.79
   H2O + but-1-ene-1,2,4-tricarboxylate <-> (2R)-homocitrate  (intracellular)
   Genes: wcw_0892
   KEGG R03444